One subsystem of SRR9205772.asm1 (Gibbons-Lab/2021_microbiome_course_data), a genome-scale metabolic model of an organism or community that the file does not name: 7 reactions and 7 genes.
The model file names no subsystems; reactions are grouped by the subsystem or pathway that their identifiers have in BiGG, VMH, KEGG or MetaCyc, so a group may be only a fragment of its pathway.

1. Aldehyde dehydrogenase  formaldehyde  NAD, EC 1.2.1.46
   Formaldehyde + H2O + NAD+ -> Formate + 2 H+ + NADH  (cytosol)
   Genes: k141_104_25 and k141_124_37

2. CYTBD2
   2 H+ [cytosol] + Menaquinol 8 [cytosol] + 0.5 O2 [cytosol] -> H2O [cytosol] + 2 H+ [extracellular space] + Menaquinone 8 [cytosol]
   Genes: k141_122_109

3. MYCTR
   2 Mycothiol (reduced) + NADP+ <-> H+ + Mycothiol (oxidized - dimer) + NADPH  (cytosol)
   Genes: k141_54_22

4. MYCTR2
   Oxidized glutathione + 2 Mycothiol (reduced) -> 2 Reduced glutathione + Mycothiol (oxidized - dimer)  (cytosol)
   Genes: k141_54_22

5. Nitronate Monooxygenase
   Ethanolamine + Reduced FMN + O2 -> Acetaldehyde + FMN C17H19N4O9P + Nitrite + 6 H+  (cytosol)
   Genes: k141_42_2

6. CMCBTFL
   Carboxymycobactin T (R=8 carbon, final carbon is carboxyl group) [cytosol] + Iron (Fe3+) [extracellular space] -> Iron(III) chelated carboxymycobactin T (R=8 carbon, final carbon is carboxyl group) [cytosol]
   Genes: k141_102_157 and k141_5_55

7. CMCBTFU
   Iron(III) chelated carboxymycobactin T (R=8 carbon, final carbon is carboxyl group) -> Carboxymycobactin T (R=8 carbon, final carbon is carboxyl group) + Iron (Fe3+) + H+  (cytosol)
   Genes: k141_102_157 and k141_5_55

Subsystem: Redox Metabolism